AGORA2 Staphylococcus epidermidis 12142587: O-glycan degradation
Organism: Staphylococcus epidermidis 12142587
4 reactions and 1 gene.

1. GD1b synthase
   CMP-N-acetyl-beta-neuraminate(2-) + ganglioside GM1 <-> CMP + GD1b + proton  (cytosol)
   Genes: C775_RS0100085

2. GD2 synthase
   N-Acetyl-D-galactosaminyl-1,4-beta-N-acetylneuraminyl-2,3-alpha-D- galactosyl-1,4-beta-D-glucosylceramide + CMP-N-acetyl-beta-neuraminate(2-) <-> CMP + GD2 + proton  (cytosol)
   Genes: C775_RS0100085

3. GQ1 synthase
   CMP-N-acetyl-beta-neuraminate(2-) + GT1a <-> CMP + GQ1 + proton  (cytosol)
   Genes: C775_RS0100085

4. GT1b synthase
   CMP-N-acetyl-beta-neuraminate(2-) + N-acetylneuraminosyl-D-galactosyl-N-acetyl-D-galactosaminyl-(N-acetylneuraminosyl)-D-galactosyl-D-glucosylceramide dianion <-> CMP + GT1b + proton  (cytosol)
   Genes: C775_RS0100085